AGORA2 Escherichia coli MS 78 1: genome-scale metabolic model of Escherichia coli MS 78 1 (version 2.01)
AGORA2 reconstructs the metabolism of human-associated microbes: drafts from KBase/ModelSEED refined with the DEMETER pipeline (Heinken et al. 2023, PMID 36658342).

The model has 3599 reactions, 3123 metabolites and 1390 genes. Metabolites by compartment: cytosol 1997, extracellular space 563, periplasm 563.

Subsystems (reactions, genes):
- Transport, periplasmatic: 1158, 0
- Exchange/demand reaction: 583, 113
- Glycerophospholipid metabolism: 203, 71
- Drug metabolism: 185, 4
- Fatty acid synthesis: 133, 14
- Nucleotide interconversion: 86, 73
- Arginine and proline metabolism: 44, 63
- Cell wall biosynthesis: 39, 34
- Reactions with no subsystem: 39, 18
- Glycolysis/gluconeogenesis: 37, 68
- Xenobiotics metabolism: 37, 43
- Phenylalanine metabolism: 34, 39
- Valine, leucine, and isoleucine metabolism: 33, 40
- Pyruvate metabolism: 33, 68
- Lipopolysaccharide biosynthesis: 31, 33
- Pentose phosphate pathway: 30, 39
- Pentose and glucuronate interconversions: 29, 49
- Ubiquinone and other terpenoid-quinone biosynthesis: 28, 17
- Folate metabolism: 28, 33
- Starch and sucrose metabolism: 28, 37
- Methionine and cysteine metabolism: 27, 38
- Citric acid cycle: 26, 38
- Fructose and mannose metabolism: 25, 45
- Glycine, serine, alanine, and threonine metabolism: 24, 41
- Flavonoid, isoflavonoid, and polyphenol metabolism: 23, 21
- Pyrimidine synthesis: 23, 19
- Fatty acid oxidation: 22, 26
- Glyoxylate and dicarboxylate metabolism: 21, 42
- Lysine metabolism: 21, 23
- Vitamin B12 metabolism: 21, 14
- Terpenoid backbone biosynthesis: 20, 16
- Biotin metabolism: 19, 12
- NAD metabolism: 19, 25
- Tryptophan metabolism: 18, 29
- Peptide metabolism: 18, 11
- Propanoate metabolism: 17, 34
- Purine catabolism: 17, 23
- Pyrimidine catabolism: 16, 19
- Miscellaneous: 16, 29
- Aminosugar metabolism: 16, 30
- Histidine metabolism: 16, 18
- Vitamin B6 metabolism: 15, 19
- Thiamine metabolism: 15, 23
- Vitamin B2 metabolism: 14, 17
- Galactose metabolism: 14, 25
- CoA synthesis: 13, 11
- Glutamate metabolism: 13, 23
- Sulfur metabolism: 13, 22
- Purine synthesis: 13, 13
- Alanine and aspartate metabolism: 13, 20
- Tyrosine metabolism: 11, 20
- Glutathione metabolism: 11, 27
- Butanoate metabolism: 10, 12
- Sphingolipid metabolism: 10, 7
- Inositol phosphate metabolism: 10, 8
- Urea cycle: 9, 19
- Heme synthesis: 9, 10
- Beta-alanine metabolism: 8, 26
- Ascorbate and aldarate metabolism: 7, 9
- Nitrogen metabolism: 7, 6
- Bile acid metabolism: 6, 3
- Plant polysaccharide degradation: 6, 8
- Nucleotide sugar metabolism: 6, 12
- N-glycan degradation: 6, 7
- Others: 6, 8
- Vitamin A metabolism: 6, 12
- Methane metabolism: 5, 7
- O-glycan degradation: 5, 3
- Naphthalene degradation: 5, 3
- Unassigned: 5, 9
- Aminobenzoate degradation: 4, 5
- Nucleotide salvage pathway: 4, 6
- Phenylpropanoid biosynthesis: 4, 2
- Cholesterol metabolism: 4, 4
- Squalene and cholesterol synthesis: 4, 7
- Geraniol degradation: 4, 10
- Zeatin biosynthesis: 3, 3
- Fluorobenzoate degradation: 3, 1
- Benzoate degradation: 3, 2
- Steroid metabolism: 3, 6
- Tetrahydrobiopterin metabolism: 3, 2
- Fatty acid biosynthesis: 3, 3
- ROS detoxification: 3, 9
- Polycyclic aromatic hydrocarbon degradation: 2, 1
- Toluene degradation: 2, 4
- Atrazine degradation: 2, 2
- Oxidative phosphorylation: 2, 3
- Biosynthesis of siderophore group nonribosomal peptides: 2, 2
- Primary amine metabolism: 2, 2
- Diterpenoid biosynthesis: 2, 1
- tRNA Charging: 2, 3
- Bile acid synthesis: 2, 9
- Taurine and hypotaurine metabolism: 2, 6
- Histone phosphorylation: 2, 5
- Limonene and pinene degradation: 2, 3
- CoA catabolism: 2, 3
- Carbon fixation pathways in prokaryotes: 1, 4
- Glycine, serine and threonine metabolism: 1, 1
- Transport, extracellular: 1, 0
- C5-branched dibasic acid metabolism: 1, 2
- Nicotine degradation: 1, 1
- Heparan sulfate degradation: 1, 2
- Glycosphingolipid metabolism: 1, 2
- Arachidonic acid metabolism: 1, 2
- D-Arginine and D-ornithine metabolism: 1, 2
- Cyanoamino acid metabolism: 1, 3
- Lipoate metabolism: 1, 2
- Carbon fixation in photosynthetic organisms: 1, 1
- Isoquinoline alkaloid biosynthesis: 1, 1
- Selenoamino acid metabolism: 1, 3